Diaphorobacter-nitroreducens (paromita98/RECONSTRUCTION-OF-GENOME-SCALE-METABOLIC-MODEL): L-glutamate degradation XI (reductive Stickland reaction)
Organism: Diaphorobacter nitroreducens
10 reactions and 11 genes.

- H2O + NAD + L-Glutamate <-> H+ + NH3 + NADH + 2-Oxoglutarate in the cytosol. L-Glutamate:NAD+ oxidoreductase (deaminating) (EC 1.4.1.3), encoded by NZ_CP016278_1_2264237_2265577.
- NAD + (S)-2-Hydroxyglutarate <-> H+ + NADH + 2-Oxoglutarate in the cytosol. (S)-alpha-hydroxyglutarate dehydrogenase (EC 1.1.1.399), encoded by NZ_CP016278_1_2350828_2349602.
- NAD + 2-Hydroxyglutarate <-> H+ + NADH + 2-Oxoglutarate in the cytosol. rxn11732 (EC 1.1.1.399), encoded by NZ_CP016278_1_2350828_2349602.
- NAD + (R)-2-Hydroxyglutarate <-> H+ + NADH + 2-Oxoglutarate in the cytosol. KETOGLUTREDUCT-RXN (EC 1.1.1.399), encoded by NZ_CP016278_1_2350828_2349602.
- 2 NADH + Crotonyl-CoA + 2 Oxidizedferredoxin -> 2 NAD + Butyryl-CoA + 2 Reducedferredoxin in the cytosol. Butyryl-CoA dehydrogenase (Etf complex) (EC 1.3.1.109), encoded by NZ_CP016278_1_1114588_1115733 or NZ_CP016278_1_3084849_3083740 or NZ_CP016278_1_3114427_3115554 or NZ_CP016278_1_3726821_3728005 or NZ_CP016278_1_3732605_3733732 or NZ_CP016278_1_375256_374084.
- Acetate + Butyryl-CoA <-> Acetyl-CoA + Butyrate in the cytosol. Butanoyl-CoA:acetate CoA-transferase (EC 2.8.3.1, 2.8.3.8), encoded by (NZ_CP016278_1_1166246_1165617 or NZ_CP016278_1_3933684_3934307) and NZ_CP016278_1_1166960_1165629.
- Acetate + Acetoacetyl-CoA <-> Acetyl-CoA + Acetoacetate in the cytosol. Acetoacetyl-CoA:acetate CoA-transferase (EC 2.8.3.1, 2.8.3.8), encoded by (NZ_CP016278_1_1166246_1165617 or NZ_CP016278_1_3933684_3934307) and NZ_CP016278_1_1166960_1165629.
- H+ + Acetyl-CoA + 3-Hydroxy-5-oxohexanoate <-> Acetate + 3-Hydroxy-5-oxohexanoyl-CoA in the cytosol. 3-hydroxy-5-oxohexanoyl-CoA:acetate CoA-transferase (EC 2.8.3.1, 2.8.3.8), encoded by (NZ_CP016278_1_1166246_1165617 or NZ_CP016278_1_3933684_3934307) and NZ_CP016278_1_1166960_1165629.
- Acetate + Acyl-CoA -> H+ + Acetyl-CoA + Alkanate in the cytosol. Acyl-CoA:acetate CoA-transferase (EC 2.8.3.1, 2.8.3.8), encoded by (NZ_CP016278_1_1166246_1165617 or NZ_CP016278_1_3933684_3934307) and NZ_CP016278_1_1166960_1165629.
- Acetyl-CoA + Hexanoate <-> Acetate + Hexanoyl-CoA in the cytosol. Acetyl-CoA:hexanoate-CoA transferase (EC 2.8.3.1, 2.8.3.8), encoded by (NZ_CP016278_1_1166246_1165617 or NZ_CP016278_1_3933684_3934307) and NZ_CP016278_1_1166960_1165629.